One subsystem of KBase model GCF_000177535.2, a genome-scale metabolic model of Corynebacterium resistens DSM 45100: 9 reactions and 6 genes.
The model file names no subsystems; reactions are grouped by the subsystem or pathway that their identifiers have in BiGG, VMH, KEGG or MetaCyc, so a group may be only a fragment of its pathway.

1. D-ribulose 5-phosphate formate-lyase (L-3,4-dihydroxybutan-2-one 4-phosphate-forming), EC 4.1.99.12
   D-Ribulose5-phosphate → Formate + H+ + 3-4-dihydroxy-2-butanone4-phosphate  (cytosol)
   Genes: CRES_RS05600 and CRES_RS10340
   KEGG R07281

2. 5-amino-6-(D-ribitylamino)uracil butanedionetransferase, EC 2.5.1.78
   4--1-D-Ribitylamino-5-aminouracil + 3-4-dihydroxy-2-butanone4-phosphate ⇌ 2 H2O + Phosphate + H+ + 6-7-Dimethyl-8--1-D-ribityllumazine  (cytosol)
   Genes: CRES_RS05595
   KEGG R04457

3. 6,7-Dimethyl-8-(1-D-ribityl)lumazine:6,7-dimethyl-8-(1-D-ribityl)lumazine 2,3-butanediyltransferase, EC 2.5.1.9
   H+ + 2 6-7-Dimethyl-8--1-D-ribityllumazine → Riboflavin + 4--1-D-Ribitylamino-5-aminouracil  (cytosol)
   Genes: CRES_RS05605
   KEGG R00066

4. ATP:riboflavin 5'-phosphotransferase, EC 2.7.1.26
   ATP + Riboflavin ⇌ ADP + FMN + H+  (cytosol)
   Genes: CRES_RS06335
   KEGG R00549

5. ATP:FMN adenylyltransferase, EC 2.7.7.2
   ATP + FMN → PPi + FAD  (cytosol)
   Genes: CRES_RS06335
   KEGG R00161

6. GTP 7,8-8,9-dihydrolase (diphosphate-forming), EC 3.5.4.25
   3 H2O + GTP → PPi + Formate + 3 H+ + 2,5-Diamino-6-(5'-phosphoribosylamino)-4-pyrimidineone  (cytosol)
   Genes: CRES_RS05600 and CRES_RS10340
   KEGG R00425

7. 2,5-Diamino-6-hydroxy-4-(5-phosphoribosylamino)-pyrimidine 2-aminohydrolase, EC 3.5.4.26
   H2O + H+ + 2,5-Diamino-6-(5'-phosphoribosylamino)-4-pyrimidineone → NH3 + 5-Amino-6--5-phosphoribosylaminouracil  (cytosol)
   Genes: CRES_RS05610
   KEGG R03459

8. 5-amino-6-(5-phosphoribitylamino)uracil:NADP+ 1'-oxidoreductase, EC 1.1.1.193
   NADP + 5-Amino-6--5-phosphoribitylaminouracil ⇌ NADPH + H+ + 5-Amino-6--5-phosphoribosylaminouracil  (cytosol)
   Genes: CRES_RS05610
   KEGG R03458

9. pyrimidine phosphatase, EC 3.1.3.-, 3.1.3.104
   H2O + 5-Amino-6--5-phosphoribitylaminouracil → Phosphate + 4--1-D-Ribitylamino-5-aminouracil  (cytosol)
   KEGG R07280

Subsystem: Riboflavin metabolism